Inositol phosphate metabolism in Bacteroides vulgatus ERR1022358
Subsystem of AGORA2 Bacteroides vulgatus ERR1022358, a genome-scale metabolic model of Bacteroides vulgatus ERR1022358, version 2.01. It holds 4 reactions and 2 genes.

1. Myo-inositol-1-phosphate isomerase, EC 5.5.1.4
   1D-myo-inositol 1-phosphate(2-) ⇌ D-Glucose 6-phosphate  (cytosol)
   Genes: ERR1022358.contigs.RAST.CDS.2377
   MetaNetX MNXR69445

2. Myo-Inositol 1-Phosphatase, EC 3.1.3.25
   H2O + 1D-myo-inositol 1-phosphate(2-) → myo-inositol + phosphate  (cytosol)
   Genes: ERR1022358.contigs.RAST.CDS.2059
   Rhea 27673; KEGG R01185; MetaNetX MNXR101570

3. Myo-Inositol 3-Phosphatase, EC 3.1.3.25
   H2O + 1D-myo-inositol 3-phosphate(2-) → myo-inositol + phosphate  (cytosol)
   Genes: ERR1022358.contigs.RAST.CDS.2059
   Rhea 30742; KEGG R01187; MetaNetX MNXR101574

4. Myo-Inositol 4-Phosphatase, EC 3.1.3.25
   H2O + 1D-myo-inositol 4-phosphate(2-) → myo-inositol + phosphate  (cytosol)
   Genes: ERR1022358.contigs.RAST.CDS.2059
   Rhea 30738; KEGG R01186; MetaNetX MNXR101579

Genes: ERR1022358.contigs.RAST.CDS.2377, ERR1022358.contigs.RAST.CDS.2059